# Glutathione metabolism - Leptolyngbya sp. IPPAS B-1204
KEGG pathway lepi00480
Organism: Leptolyngbya sp. IPPAS B-1204 (Prokaryotes > Bacteria > Cyanobacteriota > Leptolyngbya)
Projected from a reference pathway through KEGG orthologs, so not all of it need apply to this organism.
Only part of this genome's gene assignments is listed here.
Class: Metabolism > Metabolism of other amino acids

Reactions
gamma-L-Glutamyl-L-cysteine => Glutathione. ATP + gamma-L-Glutamyl-L-cysteine + Glycine <=> ADP + Orthophosphate + Glutathione (R00497, EC 6.3.2.3). Catalysed by glutathione synthase: gshB (EDM05_010145).
NADP+ => NADPH. 6-Phospho-D-gluconate + NADP+ <=> D-Ribulose 5-phosphate + CO2 + NADPH + H+ (R01528, EC 1.1.1.44). Catalysed by 6-phosphogluconate dehydrogenase: gnd (EDM05_039110).
NADP+ => NADPH. beta-D-Glucose 6-phosphate + NADP+ <=> D-Glucono-1,5-lactone 6-phosphate + NADPH + H+ (R02736, EC 1.1.1.363, 1.1.1.49). Catalysed by glucose-6-phosphate 1-dehydrogenase: zwf (EDM05_68720).
